Ubiquinone and other terpenoid-quinone biosynthesis in Arabidopsis thaliana
Subsystem of Model Exported from COBRA Toolbox (emilpaulitz/PCM), a genome-scale metabolic model of Arabidopsis thaliana. It holds 18 reactions and 14 genes.

1. phytyl-diphosphate:homogentisate phytyltransferase (decarboxylating) (R07500), EC 2.5.1.115
   [PR010401] Phytyl_diphosphate + Homogentisate -> CO2, carbon dioxide + Diphosphate, Pyrophosphate + 2-Methyl-6-phytylquinol  (chloroplast)
   Genes: HPT1 [At2g18950]
   Rhea 37975, 37976; KEGG R07500; MetaNetX MNXR145202
   Note: Imported from aragem model, gpr from Uniprot

2. S-adenosyl-L-methionine:2-methyl-6-phytyl-1,4-benzoquinol C3-methyltransferase (R07501), EC 2.1.1.295
   S-Adenosylmethionine + 2-Methyl-6-phytylquinol <-> Adenosylhomocysteine + H+, proton + 2,3-Dimethyl-5-phytylquinol  (chloroplast)
   Genes: APG1 [At3g63410]
   Rhea 37979, 37980; KEGG R07501; MetaNetX MNXR198492

3. S-adenosyl-L-methionine:2-phytyl-1,4-naphthoquinol C-methyltransferase (R04994), EC 2.1.1.329
   S-Adenosylmethionine + Demethylphylloquinol <-> Adenosylhomocysteine + H+, proton + Phylloquinol  (chloroplast)
   Genes: MENG [At1g23360]
   Rhea 40551, 40552; KEGG R04994; MetaNetX MNXR109275

4. chorismate hydroxymutase (R01717), EC 5.4.4.2
   2 H+, proton + Chorismate <-> Isochorismate  (chloroplast)
   Genes: ICS2 [At1g18870] or EDS16 [At1g74710]
   Rhea 18985, 18986; KEGG R01717; MetaNetX MNXR100784

5. 2-succinyl-5-enolpyruvyl-6-hydroxy-3-cyclohexene-1-carboxylate synthase (R08165), EC 2.2.1.9
   alpha-Ketoglutarate, 2-Oxoglutarate + 2 H+, proton + Isochorismate -> CO2, carbon dioxide + 2-Succinyl-5-enolpyruvyl-6-hydroxy-3-cyclohexene-1-carboxylate  (chloroplast)
   Genes: At1g68890/At1g68900
   Rhea 25593, 25594; KEGG R08165; MetaNetX MNXR146404
   Note: Imported from aragem model, gpr from Uniprot

6. 2-succinyl-6-hydroxy-2,4-cyclohexadiene-1-carboxylate synthase (R08166), EC 4.2.99.20
   2-Succinyl-5-enolpyruvyl-6-hydroxy-3-cyclohexene-1-carboxylate -> Pyruvate + H+, proton + (1R,6R)-6-Hydroxy-2-succinylcyclohexa-2,4-diene-1-carboxylate  (chloroplast)
   Genes: At1g68890/At1g68900
   Rhea 25597, 25598; KEGG R08166; MetaNetX MNXR150168
   Note: Imported from aragem model, gpr from Uniprot

7. O-succinylbenzoate:CoA ligase (AMP-forming) (R04030), EC 6.2.1.26
   Adenosine 5-triphosphate + CoA + 3 H+, proton + 2-Succinylbenzoate -> Diphosphate, Pyrophosphate + Adenosine 5-monophosphate + 2-Succinylbenzoyl-CoA  (chloroplast)
   Genes: AAE14 [At1g30520]
   Rhea 17009, 17010; KEGG R04030; MetaNetX MNXR146487
   Note: Imported from aragem model, gpr from Uniprot

8. 4-(2-carboxyphenyl)-4-oxobutanoyl-CoA dehydratase (cyclizing) (R07263), EC 4.1.3.36
   2-Succinylbenzoyl-CoA -> H2O, water + 1,4-Dihydroxy-2-naphthoyl-CoA  (chloroplast)
   Genes: GRMZM2G060156_T01.CDS or GRMZM2G060156_T02.CDS
   Rhea 26562, 26563; KEGG R07263; MetaNetX MNXR110946
   Note: Evidence and GPR from Uniprot or BRENDA

9. NADPH:demethylphylloquinone oxidoreductase (R11061), EC 1.6.5.12
   NADPH + H+, proton + 2-Phytyl-1,4-naphthoquinone <-> NADP+ + Demethylphylloquinol  (chloroplast)
   Genes: NDC1 [At5g08740]
   Rhea 47744, 47745; KEGG R11061; MetaNetX MNXR114364

10. S-adenosyl-L-methionine:6-geranylgeranyl-2-methylbenzene-1,4-diol C3-methyltransferase (R10710), EC 2.1.1.295
   S-Adenosylmethionine + 6-Geranylgeranyl-2-methylbenzene-1,4-diol <-> Adenosylhomocysteine + H+, proton + 6-Geranylgeranyl-2,3-dimethylbenzene-1,4-diol  (chloroplast)
   Genes: APG1 [At3g63410]
   Rhea 38007, 38008; KEGG R10710; MetaNetX MNXR114029

11. NADH:phylloquinone oxidoreductase (R03816), EC 1.6.5.2
   NADH + H+, proton + Phylloquinone -> NAD+ + Phylloquinol  (chloroplast)
   Rhea 74075, 74076; KEGG R03816; MetaNetX MNXR108448
   Note: Evidence and GPR from Uniprot or BRENDA

12. (1R,6R)-6-hydroxy-2-succinylcyclohexa-2,4-diene-1-carboxylate hydrolyase (2-succinylbenzoate-forming) (R04031), EC 4.2.1.113
   (1R,6R)-6-Hydroxy-2-succinylcyclohexa-2,4-diene-1-carboxylate -> H2O, water + 2-Succinylbenzoate  (chloroplast)
   Genes: At1g68890/At1g68900
   Rhea 10196, 10197; KEGG R04031; MetaNetX MNXR148517
   Note: Imported from aragem model, gpr from Uniprot

13. gamma-tocopherol lyase (decyclizing) (R07502), EC 5.5.1.24
   2,3-Dimethyl-5-phytylquinol <-> gamma-Tocopherol  (chloroplast)
   Genes: VTE1 [At4g32770]
   Rhea 37983, 37984; KEGG R07502; MetaNetX MNXR146509

14. S-adenosyl-L-methionine:gamma-tocopherol 5-O-methyltransferase (R07236), EC 2.1.1.95
   S-Adenosylmethionine + gamma-Tocopherol -> Adenosylhomocysteine + H+, proton + alpha-Tocopherol  (chloroplast)
   Genes: G-TMT [At1g64970]
   Rhea 24012, 24013; KEGG R07236; MetaNetX MNXR146572
   Note: Imported from aragem model, gpr from Uniprot

15. delta-tocopherol lyase (decyclizing) (R07503), EC 5.5.1.24
   2-Methyl-6-phytylquinol <-> delta-Tocopherol  (chloroplast)
   Genes: VTE1 [At4g32770]
   Rhea 37987, 37988; KEGG R07503; MetaNetX MNXR195590

16. S-adenosyl-L-methionine:delta-tocopherol 5-O-methyltransferase (R07504), EC 2.1.1.95
   S-Adenosylmethionine + delta-Tocopherol -> Adenosylhomocysteine + H+, proton + beta-Tocopherol  (chloroplast)
   Genes: G-TMT [At1g64970]
   Rhea 37991, 37992; KEGG R07504; MetaNetX MNXR188926
   Note: Imported from aragem model, gpr from Uniprot

17. geranylgeranyl-diphosphate:homogentisate geranylgeranyltransferase (R10708), EC 2.5.1.116
   Geranylgeranyl_diphosphate + Homogentisate -> CO2, carbon dioxide + Diphosphate, Pyrophosphate + 6-Geranylgeranyl-2-methylbenzene-1,4-diol  (chloroplast)
   Genes: Os06g0646900
   Rhea 38003, 38004; KEGG R10708; MetaNetX MNXR114027
   Note: Imported from aragem model, gpr from Uniprot

18. phytyl-diphosphate:2-carboxy-1,4-naphthoquinone phytyltransferase (R12255), EC 2.5.1.130
   [PR010401] Phytyl_diphosphate + 2-Carboxy-1,4-naphthoquinone -> CO2, carbon dioxide + Diphosphate, Pyrophosphate + 2-Phytyl-1,4-naphthoquinone  (chloroplast)
   Genes: ABC4 [At1g60600]
   Rhea 47740, 47741; KEGG R12255; MetaNetX MNXR121957
   Note: Evidence and GPR from Uniprot or BRENDA

Genes: G-TMT, HPT1, APG1, VTE1, MENG, ICS2, EDS16, At1g68890/At1g68900, AAE14, Os06g0646900, NDC1, ABC4, GRMZM2G060156_T01.CDS, GRMZM2G060156_T02.CDS